Pentose phosphate pathway in Ligilactobacillus salivarius
Subsystem of Lactobacillus salivarius strain 01M14315 (Tjmoutinho/Lactobacillus), a genome-scale metabolic model of Ligilactobacillus salivarius. It holds 13 reactions and 17 genes.
The model file names no subsystems; reactions are grouped by the subsystem or pathway that their identifiers have in BiGG, VMH, KEGG or MetaCyc, so a group may be only a fragment of its pathway.

- ATP + D-Ribose <-> ADP + H+ + ribose-5-phosphate in the cytosol. ATP:D-ribose 5-phosphotransferase (EC 2.7.1.15), encoded by 1624__SBML_DOTHSBML_DOT__peg_._247.
- ATP + ribose-5-phosphate <-> AMP + H+ + PRPP in the cytosol. ATP:D-ribose-5-phosphate diphosphotransferase (EC 2.7.6.1), encoded by 1624__SBML_DOTHSBML_DOT__peg_._1382 or 1624__SBML_DOTHSBML_DOT__peg_._144.
- Glyceraldehyde3-phosphate + Sedoheptulose7-phosphate <-> ribose-5-phosphate + D-Xylulose5-phosphate in the cytosol. Sedoheptulose-7-phosphate:D-glyceraldehyde-3-phosphate glycolaldehyde transferase (EC 2.2.1.1), encoded by 1624__SBML_DOTHSBML_DOT__peg_._1631 or 1624__SBML_DOTHSBML_DOT__peg_._1765.
- Ribose 1-phosphate <-> ribose-5-phosphate in the cytosol. D-Ribose 1,5-phosphomutase (EC 5.4.2.2, 5.4.2.7), encoded by 1624__SBML_DOTHSBML_DOT__peg_._1020.
- D-Ribulose5-phosphate <-> D-Xylulose5-phosphate in the cytosol. D-Ribulose-5-phosphate 3-epimerase (EC 5.1.3.1), encoded by 1624__SBML_DOTHSBML_DOT__peg_._1709 or 1624__SBML_DOTHSBML_DOT__peg_._1323.
- Phosphate + D-Xylulose5-phosphate -> H2O + Glyceraldehyde3-phosphate + Acetylphosphate in the cytosol. D-Xylulose 5-phosphate D-glyceraldehyde-3-phosphate-lyase (adding phosphate; acetyl-phosphate-forming) (EC 4.1.2.22, 4.1.2.9), encoded by 1624__SBML_DOTHSBML_DOT__peg_._1280 or 1624__SBML_DOTHSBML_DOT__peg_._1773.
- Glyceraldehyde3-phosphate + Sedoheptulose7-phosphate <-> D-fructose-6-phosphate + D-Erythrose4-phosphate in the cytosol. sedoheptulose-7-phosphate:D-glyceraldehyde-3-phosphate glyceronetransferase (EC 2.2.1.2), encoded by 1624__SBML_DOTHSBML_DOT__peg_._1730 or 1624__SBML_DOTHSBML_DOT__peg_._1766.
- ATP + 2-keto-3-deoxygluconate <-> ADP + H+ + 2-Keto-3-deoxy-6-phosphogluconate in the cytosol. ATP:2-dehydro-3-deoxy-D-gluconate 6-phosphotransferase (EC 2.7.1.178, 2.7.1.45), encoded by 1624__SBML_DOTHSBML_DOT__peg_._1359.
- ATP + Glycerate <-> ADP + H+ + 2-Phospho-D-glycerate in the cytosol. ATP:(R)-glycerate 2-phosphotransferase (EC 2.7.1.-, 2.7.1.165, 2.7.1.31), encoded by 1624__SBML_DOTHSBML_DOT__peg_._1429.
- ADP + H+ + deoxyribose-5-phosphate <-> ATP + Thyminose in the cytosol. Deoxyribokinase (EC 2.7.1.15), encoded by 1624__SBML_DOTHSBML_DOT__peg_._247.
- NADP + beta-D-Glucose 6-phosphate <-> NADPH + H+ + 6-phospho-D-glucono-1-5-lactone in the cytosol. beta-D-Glucose-6-phosphate:NADP+ 1-oxoreductase (EC 1.1.1.49), encoded by 1624__SBML_DOTHSBML_DOT__peg_._288.
- H2O + 6-phospho-D-glucono-1-5-lactone -> H+ + 6-Phospho-D-gluconate in the cytosol. 6-Phospho-D-glucono-1,5-lactone lactonohydrolase (EC 3.1.1.31), encoded by 1624__SBML_DOTHSBML_DOT__peg_._887.
- NADP + 6-Phospho-D-gluconate -> NADPH + CO2 + D-Ribulose5-phosphate in the cytosol. 6-Phospho-D-gluconate:NADP+ 2-oxidoreductase (decarboxylating) (EC 1.1.1.351, 1.1.1.44), encoded by 1624__SBML_DOTHSBML_DOT__peg_._467.